Rectum.out.p_ctg.gfa.seq.fa.len.linear.fa.bin.721 (ParkinsonLab/ChickenGIT_modeling): L-arginine degradation X (arginine monooxygenase pathway)
Organism: an organism or community that the file does not name
8 reactions and 1 gene.

1. Acetamide amidohydrolase, EC 3.5.1.4
   H2O + Acetamide => NH3 + Acetate  (cytosol)
   Genes: sequence_2_1083120_1084544
   KEGG R00321; MetaNetX MNXR95815

2. 2-phenylacetamide amidohydrolase, EC 3.5.1.4
   H2O + H+ + 2-Phenylacetamide => NH3 + PACT  (cytosol)
   Genes: sequence_2_1083120_1084544
   KEGG R02540; MetaNetX MNXR95813

3. Indole-3-acetamide amidohydrolase, EC 3.5.1.4
   H2O + Indole-3-acetamide => NH3 + Indoleacetate  (cytosol)
   Genes: sequence_2_1083120_1084544
   KEGG R03096; MetaNetX MNXR95814

4. 4-Guanidinobutanamide amidohydrolase, EC 3.5.1.4
   H2O + 4-Guanidinobutanamide => NH3 + 4-Guanidinobutanoate  (cytosol)
   Genes: sequence_2_1083120_1084544
   KEGG R03180; MetaNetX MNXR95812

5. AMID5, EC 3.5.1.4
   H2O + Acrylamide => NH3 + Acrylate  (cytosol)
   Genes: sequence_2_1083120_1084544
   KEGG R05551; MetaNetX MNXR95816

6. Acylamide aminohydrolase, EC 3.5.1.4
   H2O + Benzamide => NH3 + Benzoate  (cytosol)
   Genes: sequence_2_1083120_1084544
   KEGG R05590; MetaNetX MNXR109702

7. Monocarboxylic acid amide amidohydrolase, EC 3.5.1.4
   H2O + Monocarboxylic acid amide => NH3 + Carboxylic acid  (cytosol)
   Genes: sequence_2_1083120_1084544
   KEGG R03909; MetaNetX MNXR108518

8. Nicotinamidase, EC 3.5.1.4
   H2O + Nicotinamide => NH3 + Niacin  (cytosol)
   Genes: sequence_2_1083120_1084544